Carbon fixation in photosynthetic organisms in Phycisphaera mikurensis (strain NBRC 102666 / KCTC 22515 / FYK2301M01)
Subsystem of Path2Models BMID000000140333, a genome-scale metabolic model of Phycisphaera mikurensis (strain NBRC 102666 / KCTC 22515 / FYK2301M01). It holds 17 reactions and 15 genes.
The model assigns no subsystems; reactions are grouped by the KEGG pathway of their KEGG reaction, so a group may be only a fragment of its pathway. Arrows are two-way because the pipeline did not curate directions.

1. D-fructose-1,6-bisphosphate D-glyceraldehyde-3-phosphate-lyase (glycerone-phosphate-forming), EC 4.1.2.13
   D-fructofuranose 1,6-bisphosphate(4-) <=> D-glyceraldehyde 3-phosphate + glycerone phosphate  (intracellular)
   Genes: PSMK_29360
   KEGG R01068, R01070

2. D-glyceraldehyde-3-phosphate:NAD+ oxidoreductase (phosphorylating), EC 1.2.1.12, 1.2.1.13, 1.2.1.59
   H(+) + NADH(2-) + 3-phosphonato-D-glyceroyl phosphate(4-) <=> D-glyceraldehyde 3-phosphate + NAD(+) + phosphate  (intracellular)
   Genes: PSMK_19230
   KEGG R01061

3. D-glyceraldehyde-3-phosphate aldose-ketose-isomerase, EC 5.3.1.1
   glycerone phosphate <=> D-glyceraldehyde 3-phosphate  (intracellular)
   Genes: PSMK_05150
   KEGG R01015

4. Sedoheptulose-7-phosphate:D-glyceraldehyde-3-phosphate glycolaldehyde transferase, EC 2.2.1.1
   sedoheptulose 7-phosphate(2-) + D-glyceraldehyde 3-phosphate <=> D-xylulose 5-phosphate(2-) + D-ribose 5-phosphate  (intracellular)
   Genes: PSMK_18920
   KEGG R01641

5. D-ribose-5-phosphate aldose-ketose-isomerase, EC 5.3.1.20, 5.3.1.6
   D-ribulose 5-phosphate(2-) <=> D-ribose 5-phosphate  (intracellular)
   Genes: PSMK_22910 or PSMK_26510
   KEGG R01056

6. D-Ribulose-5-phosphate 3-epimerase, EC 5.1.3.1
   D-xylulose 5-phosphate(2-) <=> D-ribulose 5-phosphate(2-)  (intracellular)
   Genes: PSMK_28270
   KEGG R01529

7. D-Fructose 6-phosphate:D-glyceraldehyde-3-phosphate glycolaldehyde transferase, EC 2.2.1.1
   D-xylulose 5-phosphate(2-) + D-erythrose 4-phosphate(2-) <=> D-glyceraldehyde 3-phosphate + beta-D-fructofuranose 6-phosphate(2-)  (intracellular)
   Genes: PSMK_18920
   KEGG R01067, R01830

8. D-glyceraldehyde-3-phosphate:NADP+ oxidoreductase (phosphorylating), EC 1.2.1.13, 1.2.1.59
   H(+) + 3-phosphonato-D-glyceroyl phosphate(4-) + NADPH <=> NADP(+) + D-glyceraldehyde 3-phosphate + phosphate  (intracellular)
   Genes: PSMK_19230
   KEGG R01063

9. (S)-malate:NADP+ oxidoreductase, EC 1.1.1.299, 1.1.1.82
   H(+) + oxaloacetate + NADPH <=> NADP(+) + (S)-malate  (intracellular)
   Genes: PSMK_18250
   KEGG R00343

10. (S)-malate:NAD+ oxidoreductase, EC 1.1.1.299, 1.1.1.37, 1.1.1.38
   H(+) + NADH(2-) + oxaloacetate <=> NAD(+) + (S)-malate  (intracellular)
   Genes: PSMK_18250
   KEGG R00342

11. D-Fructose-1,6-bisphosphate 1-phosphohydrolase, EC 3.1.3.11
   H2O + D-fructofuranose 1,6-bisphosphate(4-) <=> beta-D-fructofuranose 6-phosphate(2-) + phosphate  (intracellular)
   Genes: PSMK_06290 or PSMK_31710
   KEGG R00762, R04780

12. Sedoheptulose 1,7-bisphosphate D-glyceraldehyde-3-phosphate-lyase, EC 4.1.2.-, 4.1.2.13
   D-erythrose 4-phosphate(2-) + glycerone phosphate <=> sedoheptulose 1,7-bisphosphate(4-)  (intracellular)
   Genes: PSMK_29360
   KEGG R01829

13. ATP:3-phospho-D-glycerate 1-phosphotransferase, EC 2.7.2.3
   3-phosphonato-D-glyceroyl phosphate(4-) + ADP <=> 3-phospho-D-glycerate + ATP  (intracellular)
   Genes: PSMK_12530
   KEGG R01512

14. ATP:pyruvate,phosphate phosphotransferase, EC 2.7.9.1
   pyruvate + ATP + phosphate <=> H(+) + diphosphate(3-) + AMP + phosphoenolpyruvate  (intracellular)
   Genes: PSMK_09590
   KEGG R00206

15. ATP:oxaloacetate carboxy-lyase (transphosphorylating;phosphoenolpyruvate-forming), EC 4.1.1.49
   CO(2) + ADP + phosphoenolpyruvate <=> ATP + oxaloacetate  (intracellular)
   Genes: PSMK_26370 or PSMK_06220
   KEGG R00341

16. phosphate:oxaloacetate carboxy-lyase (adding phosphate;phosphoenolpyruvate-forming), EC 4.1.1.31
   H(+) + oxaloacetate + phosphate <=> CO(2) + H2O + phosphoenolpyruvate  (intracellular)
   Genes: PSMK_06220 or PSMK_26370
   KEGG R00345

17. L-Alanine:2-oxoglutarate aminotransferase, EC 2.6.1.2
   pyruvate + L-glutamate <=> 2-oxoglutarate + L-alanine zwitterion  (intracellular)
   Genes: PSMK_30680
   KEGG R00258

Genes: PSMK_29360, PSMK_19230, PSMK_05150, PSMK_06290, PSMK_31710, PSMK_12530, PSMK_26370, PSMK_06220, PSMK_18250, PSMK_18920, PSMK_22910, PSMK_26510, PSMK_28270, PSMK_09590, PSMK_30680